Pathway: Homologous recombination - Burkholderia cenocepacia J2315
KEGG pathway bcj03440
Organism: Burkholderia cenocepacia J2315 (Prokaryotes > Bacteria > Betaproteobacteria > Burkholderia)
Derived from the reference map by orthology, which does not show that the pathway is active here.
Class: Genetic Information Processing > Replication and repair

Genes:
  BCAL2188: putative single-stranded-DNA-specific exonuclease [K07462; EC 3.1.-.-]
  ssb (BCAL0827): single-strand binding protein [K03111]
  recO2 (BCAL1007): DNA repair protein RecO 2 [K03584]
  recO1 (BCAL2863): DNA repair protein RecO 1 [K03584]
  recR (BCAL1897): recombination protein [K06187]
  BCAL0953: putative recombinase [K03553]
  polA (BCAM0904): DNA polymerase I [K02335; EC 2.7.7.7]
  ruvA (BCAL3338): holliday junction DNA helicase [K03550]
  ruvB (BCAL3339): holliday junction DNA helicase [K03551; EC 5.6.2.4]
  ruvC (BCAL3337): crossover junction endodeoxyribonuclease [K01159; EC 3.1.21.10]
  recG (BCAL3302): putative ATP-dependent DNA helicase [K03655; EC 5.6.2.4]
  BCAL1097: putative exodeoxyribonuclease V beta chain [K03582; EC 3.1.11.5]
  BCAL1096: putative exodeoxyribonuclease V gamma chain [K03583; EC 3.1.11.5]
  BCAL1098: putative exodeoxyribonuclease V alpha chain [K03581; EC 3.1.11.5]
  dnaE (BCAL2409): putative DNA polymerase III alpha subunit [K02337; EC 2.7.7.7]
  dnaN (BCAL0422): DNA polymerase III, beta chain [K02338; EC 2.7.7.7]
  dnaX (BCAL1899): DNA polymerase III subunit gamma [K02343; EC 2.7.7.7]
  BCAL3371: putative DNA polymerase III delta subunit [K02340; EC 2.7.7.7]
  BCAL1963: putative DNA polymerase [K02341; EC 2.7.7.7]
  dnaQ (BCAL1254): DNA polymerase III, epsilon chain [K02342; EC 2.7.7.7]
  BCAL2060: putative exonuclease [K02342; EC 2.7.7.7]
  BCAL3005: possible DNA polymerase/helicase [K02342; EC 2.7.7.7]
  BCAL2675: putative DNA polymerase III chi subunit [K02339; EC 2.7.7.7]
  priA (BCAL0041): primosomal protein N' [K04066; EC 5.6.2.4]
  BCAL1944: putative primosomal replication protein [K02686]
